One subsystem of Generated by homology with MetaCyc database (JunGeng/Microbiota-D3), a genome-scale metabolic model of Megasphaera elsdenii: 4 reactions and 2 genes.

- 3-Ketoglutaryl-ACP-methyl-ester + NADPH + H+ => 3-Hydroxyglutaryl-ACP-methyl-ester + NADP+ in the system. 3-oxo-glutaryl-[acp] methyl ester reductase (EC 1.1.1.100), encoded by WP_014015040.1.
- 3-Hydroxyglutaryl-ACP-methyl-ester => Enoylglutaryl-ACP-methyl-esters + H2O in the system. 3-hydroxyglutaryl-[acp] methyl ester dehydratase (EC 4.2.1.59), encoded by WP_014015064.1.
- 3-Ketopimeloyl-ACP-methyl-esters + NADPH + H+ => 3-hydroxypimeloyl-ACP-methyl-esters + NADP+ in the system. 3-oxo-pimeloyl-[acp] methyl ester reductase (EC 1.1.1.100), encoded by WP_014015040.1.
- 3-hydroxypimeloyl-ACP-methyl-esters => Enoylpimeloyl-ACP-methyl-esters + H2O in the system. 3-hydroxypimeloyl-[acp] methyl ester dehydratase (EC 4.2.1.59), encoded by WP_014015064.1.

Subsystem: 8-amino-7-oxononanoate biosynthesis I